Aminoacyl-tRNA biosynthesis in Acetobacter pasteurianus (strain NBRC 3283 / LMG 1513 / CCTM 1153)
Subsystem of Path2Models BMID000000141044, a genome-scale metabolic model of Acetobacter pasteurianus (strain NBRC 3283 / LMG 1513 / CCTM 1153). It holds 27 reactions and 54 genes.
The model assigns no subsystems; reactions are grouped by the KEGG pathway of their KEGG reaction, so a group may be only a fragment of its pathway. Arrows are two-way because the pipeline did not curate directions.

- (6S)-5,6,7,8-tetrahydrofolate + N-formylmethionyl-tRNA(fMet) ⇌ 10-formyltetrahydrofolate(2-) + Met-tRNA(Met) in the intracellular. 10-Formyltetrahydrofolate:L-methionyl-tRNA N-formyltransferase (EC 2.1.2.9), encoded by APA01_06730.
- H(+) + diphosphate(3-) + AMP + Met-tRNA(Met) ⇌ ATP + L-methionine zwitterion + tRNA(Met) in the intracellular. L-Methionine:tRNAMet ligase (AMP-forming) (EC 6.1.1.10), encoded by APA01_11470 or MetaCyc_GI0T_1149_MONOMER.
- H(+) + ATP + L-cysteine zwitterion + tRNA(Cys) ⇌ diphosphate(3-) + AMP + L-cysteinyl-tRNA(Cys) in the intracellular. L-Cysteine:tRNA(Cys) ligase (AMP-forming) (EC 6.1.1.16), encoded by APA01_26050 or MetaCyc_GI0T_2610_MONOMER.
- ATP + L-glutamate + tRNA(Glu) ⇌ diphosphate(3-) + AMP + L-glutamyl-tRNA(Glu) in the intracellular. L-glutamate:tRNA(Glu) ligase (AMP-forming) (EC 6.1.1.17, 6.1.1.24), encoded by APA01_07620 or APA01_19180 or MetaCyc_GI0T_762_MONOMER or MetaCyc_GI0T_1920_MONOMER or MetaCyc_GI0T_1957_MONOMER.
- H2O + ATP + L-glutamine zwitterion + L-glutamyl-tRNA(Glu) ⇌ 2 H(+) + ADP + L-glutamate + Gln-tRNA(Gln) + phosphate in the intracellular. Glu-tRNA(Gln):L-glutamine amido-ligase(ADP-forming) (EC 6.3.5.7), encoded by APA01_12870 or APA01_20770 or APA01_25360 or APA01_25370 or APA01_25380 or MetaCyc_GI0T_2541_MONOMER or MetaCyc_GI0T_2543_MONOMER.
- H(+) + diphosphate(3-) + AMP + Gln-tRNA(Gln) ⇌ ATP + L-glutamine zwitterion + tRNA(Gln) in the intracellular. L-Glutamine:tRNA(Gln) ligase (AMP-forming) (EC 6.1.1.18), no gene assigned.
- H2O + ATP + L-glutamine zwitterion + L-aspartyl-tRNA(Asn) ⇌ 2 H(+) + ADP + L-glutamate + Asn-tRNA(Asn) + phosphate in the intracellular. Asp-tRNA(Asn):L-glutamine amido-ligase (ADP-forming) (EC 6.3.5.6), encoded by APA01_12870 or APA01_20770 or APA01_25360 or APA01_25370 or APA01_25380 or MetaCyc_GI0T_2541_MONOMER.
- H(+) + diphosphate(3-) + AMP + Asn-tRNA(Asn) ⇌ L-asparagine zwitterion + ATP + tRNA(Asn) in the intracellular. L-Asparagine:tRNA(Asn) ligase (AMP-forming) (EC 6.1.1.22), no gene assigned.
- ATP + L-aspartate(1-) + tRNA(Asn) ⇌ diphosphate(3-) + AMP + L-aspartyl-tRNA(Asn) in the intracellular. L-Aspartate:tRNAAsp ligase (AMP-forming) (EC 6.1.1.-, 6.1.1.23), no gene assigned.
- ATP + L-aspartate(1-) + tRNA(Asp) ⇌ diphosphate(3-) + AMP + L-aspartyl-tRNA(Asn) in the intracellular. L-Aspartate:tRNA(Asp) ligase (AMP-forming) (EC 6.1.1.12, 6.1.1.23), encoded by APA01_03690 or MetaCyc_GI0T_369_MONOMER.
- H(+) + diphosphate(3-) + AMP + L-isoleucyl-tRNA(Ile) ⇌ L-isoleucine zwitterion + ATP + tRNA(Ile) in the intracellular. L-Isoleucine:tRNA(Ile) ligase (AMP-forming) (EC 6.1.1.5), encoded by APA01_07380 or MetaCyc_GI0T_738_MONOMER.
- H(+) + diphosphate(3-) + AMP + L-histidyl-tRNA(His) ⇌ L-histidine zwitterion + ATP + tRNA(His) in the intracellular. L-Histidine:tRNA(His) ligase (AMP-forming) (EC 6.1.1.21), encoded by APA01_11310 or MetaCyc_GI0T_315_MONOMER or MetaCyc_GI0T_1133_MONOMER.
- H(+) + diphosphate(3-) + AMP + L-phenylalanyl-tRNA(Phe) ⇌ ATP + tRNA(Phe) + L-phenylalanine in the intracellular. L-Phenylalanine:tRNA(Ala) ligase (AMP-forming) (EC 6.1.1.20), encoded by APA01_10320 or APA01_10330 or MetaCyc_GI0T_1034_MONOMER or MetaCyc_GI0T_1035_MONOMER.
- 2 H(+) + diphosphate(3-) + AMP + Arg-tRNA(Arg) ⇌ ATP + L-argininium(1+) + tRNA(Arg) in the intracellular. L-Arginine:tRNA(Arg) ligase (AMP-forming) (EC 6.1.1.19), encoded by APA01_21180 or MetaCyc_GI0T_2120_MONOMER.
- H(+) + diphosphate(3-) + AMP + glycyl-tRNA(Gly) ⇌ glycine + ATP + tRNA(Gly) in the intracellular. glycine:tRNA(Gly) ligase (AMP-forming) (EC 6.1.1.14), encoded by APA01_03000 or APA01_03010 or MetaCyc_GI0T_300_MONOMER or MetaCyc_GI0T_301_MONOMER.
- H(+) + diphosphate(3-) + AMP + L-seryl-tRNA(Ser) ⇌ ATP + L-serine + tRNA(Ser) in the intracellular. L-Serine:tRNA(Ser) ligase (AMP-forming) (EC 6.1.1.11), encoded by APA01_21120 or MetaCyc_GI0T_2114_MONOMER.
- H(+) + ATP + L-serine + tRNA(Sec) ⇌ diphosphate(3-) + AMP + L-seryl-tRNA(Sec) in the intracellular. L-serine:tRNASec ligase (AMP-forming) (EC 6.1.1.11), encoded by APA01_21120 or MetaCyc_GI0T_2114_MONOMER.
- H(+) + diphosphate(3-) + AMP + L-valyl-tRNA(Val) ⇌ L-valine zwitterion + ATP + tRNA(Val) in the intracellular. L-Valine:tRNAVal ligase (AMP-forming) (EC 6.1.1.9), encoded by APA01_12410 or MetaCyc_GI0T_1243_MONOMER.
- H(+) + diphosphate(3-) + AMP + Ala-tRNA(Ala) ⇌ ATP + L-alanine zwitterion + tRNA(Ala) in the intracellular. L-Alanine:tRNA(Ala) ligase (AMP-forming) (EC 6.1.1.7), encoded by APA01_07840 or MetaCyc_GI0T_784_MONOMER.
- H(+) + ATP + L-lysinium(1+) + MNXM95609 ⇌ diphosphate(3-) + AMP + L-lysyl-tRNA(Lys) in the intracellular. L-Lysine:tRNALys ligase (AMP-forming) (EC 6.1.1.6), encoded by APA01_02750 or APA01_07920 or MetaCyc_GI0T_275_MONOMER or MetaCyc_GI0T_792_MONOMER.
- H(+) + diphosphate(3-) + AMP + Leu-tRNA(Leu) ⇌ L-leucine zwitterion + ATP + tRNA(Leu) in the intracellular. L-Leucine:tRNA(Leu) ligase (AMP-forming) (EC 6.1.1.4), encoded by APA01_25480 or MetaCyc_GI0T_2553_MONOMER.
- H(+) + diphosphate(3-) + AMP + L-threonyl-tRNA(Thr) ⇌ L-threonine zwitterion + ATP + tRNA(Thr) in the intracellular. L-Threonine:tRNA(Thr) ligase (AMP-forming) (EC 6.1.1.3), encoded by APA01_19680 or MetaCyc_GI0T_1970_MONOMER.
- H(+) + diphosphate(3-) + AMP + L-tryptophyl-tRNA(Trp) ⇌ ATP + tRNA(Trp) + L-tryptophan zwitterion in the intracellular. L-Tryptophan -tRNA(Trp) ligase (AMP-forming) (EC 6.1.1.2), encoded by APA01_15010 or MetaCyc_GI0T_1503_MONOMER.
- H(+) + diphosphate(3-) + AMP + L-tyrosyl-tRNA(Tyr) ⇌ ATP + L-tyrosine zwitterion + tRNA(Tyr) in the intracellular. L-Tyrosine:tRNA(Tyr) ligase (AMP-forming) (EC 6.1.1.1), encoded by APA01_25860 or MetaCyc_GI0T_2591_MONOMER.
- H(+) + diphosphate(3-) + AMP + L-prolyl-tRNA(Pro) ⇌ L-proline + ATP + tRNA(Pro) in the intracellular. L-proline:tRNA(Pro) ligase (AMP-forming) (EC 6.1.1.15), encoded by APA01_16270 or MetaCyc_GI0T_1629_MONOMER.
- H(+) + ATP + tRNA(Gln) + L-glutamate ⇌ diphosphate(3-) + AMP + L-glutamyl-tRNA(Glu) in the intracellular. L-Glutamate:tRNA(Gln) ligase (AMP-forming) (EC 6.1.1.24), encoded by MetaCyc_GI0T_762_MONOMER.
- H(+) + phosphate + L-selenocysteinyl-tRNA(Sec) ⇌ selenophosphate + L-seryl-tRNA(Sec) in the intracellular. selenophosphate:L-seryl-tRNASec selenium transferase (EC 2.9.1.1), no gene assigned.